Citrate cycle (TCA cycle) in Bacteroides celer
Subsystem of 2025659.0 (lanl/friendlyNets), a genome-scale metabolic model of Bacteroides celer. It holds 10 reactions and 15 genes.
The model file names no subsystems; reactions are grouped by the subsystem or pathway that their identifiers have in BiGG, VMH, KEGG or MetaCyc, so a group may be only a fragment of its pathway.

1. Pyruvate:carbon-dioxide ligase (ADP-forming) (rxn00250_c0), EC 6.4.1.1
   ATP + Pyruvate + H2CO3 → ADP + Phosphate + Oxaloacetate + H+  (cytosol)
   Genes: WP_099147345.1

2. (S)-malate:NAD+ oxidoreductase (rxn00248_c0), EC 1.1.1.299, 1.1.1.37
   L-Malate + NAD ⇌ NADH + Oxaloacetate + H+  (cytosol)
   Genes: WP_004296217.1 or WP_004297234.1

3. acetyl-CoA:oxaloacetate C-acetyltransferase (thioester-hydrolysing) (rxn00256_c0), EC 2.3.3.1, 2.3.3.16, 2.3.3.3
   H2O + Acetyl-CoA + Oxaloacetate → CoA + H+ + Citrate  (cytosol)
   Genes: WP_008998828.1

4. citrate hydro-lyase (cis-aconitate-forming) (rxn00974_c0), EC 4.2.1.3, 4.2.1.4
   Citrate ⇌ H2O + cis-Aconitate  (cytosol)
   Genes: WP_099146823.1

5. isocitrate hydro-lyase (cis-aconitate-forming) (rxn01388_c0), EC 4.2.1.3
   Isocitrate ⇌ cis-Aconitate + H2O  (cytosol)
   Genes: WP_099146823.1

6. Succinate:CoA ligase (ADP-forming) (rxn00285_c0), EC 6.2.1.5
   ATP + CoA + Succinate → Succinyl-CoA + ADP + Phosphate  (cytosol)
   Genes: WP_099147315.1 and WP_074638307.1

7. (S)-malate hydro-lyase (fumarate-forming) (rxn00799_c0), EC 4.2.1.2
   L-Malate ⇌ H2O + Fumarate  (cytosol)
   Genes: WP_008998956.1

8. Isocitrate:NADP+ oxidoreductase (decarboxylating) (rxn01387_c0), EC 1.1.1.42
   Isocitrate + NADP ⇌ NADPH + H+ + Oxalosuccinate  (cytosol)
   Genes: WP_074557638.1

9. oxalosuccinate carboxy-lyase (2-oxoglutarate-forming) (rxn00199_c0), EC 1.1.1.42, 4.1.1.-
   Oxalosuccinate + H+ → 2-Oxoglutarate + CO2  (cytosol)
   Genes: WP_074557638.1

10. 2-oxoglutarate:ferredoxin oxidoreductase (decarboxylating) (rxn14048_c0), EC 1.2.7.3
   CoA + 2-Oxoglutarate + 2 Oxidizedferredoxin → CO2 + H+ + Succinyl-CoA + 2 Reducedferredoxin  (cytosol)
   Genes: WP_074558009.1 or WP_074556453.1 or WP_074556452.1 or WP_074558009.1 or WP_004297419.1 or WP_005677852.1 or WP_099146194.1

Genes: WP_074557638.1, WP_099147345.1, WP_004296217.1, WP_004297234.1, WP_099147315.1, WP_074638307.1, WP_008998956.1, WP_099146823.1, WP_008998828.1, WP_074558009.1, WP_074556453.1, WP_074556452.1, WP_004297419.1, WP_005677852.1, WP_099146194.1